Path2Models BMID000000141029: Steroid degradation
Organism: Burkholderia pseudomallei (strain 1710b)
8 reactions and 3 genes.
The model assigns no subsystems; reactions are grouped by the KEGG pathway of their KEGG reaction, so a group may be only a fragment of its pathway. Arrows are two-way because the pipeline did not curate directions.

reaction | equation | compartment | EC | gene rule | PMID
MNXR19061_i: cholest-4-en-3-one,NADH:oxygen oxidoreductase (26-hydroxylating) | H2O + 3-oxocholest-4-en-26-ol + NAD(+) <=> H(+) + NADH(2-) + dioxygen + cholest-4-en-3-one | intracellular | 1.14.13.141 | MetaCyc_GBYB_4515_MONOMER | -
MNXR6103_i: Cholesterol:oxygen oxidoreductase | cholesterol + dioxygen <=> hydrogen peroxide + cholest-4-en-3-one | intracellular | 1.1.3.6 | MetaCyc_GBYB_929_MONOMER | -
MNXR19062_i: androsta-1,4-diene-3,17-dione,NADH:oxygen oxidoreductase (9alpha-hydroxylating) | H2O + 9alpha-hydroxyandrosta-1,4-diene-3,17-dione + NAD(+) <=> H(+) + NADH(2-) + androsta-1,4-diene-3,17-dione + dioxygen | intracellular | 1.14.13.142 | MetaCyc_GBYB_11_MONOMER | -
MNXR58216_i: androstenedione:acceptor Delta1-oxidoreductase | androstenedione + an oxidized electron acceptor <=> AH2 + androsta-1,4-diene-3,17-dione | intracellular | 1.3.99.4 | - | -
MNXR56775_i: 3,4-Dihydroxy-9,10-secoandrosta-1,3,5(10)-triene-9,17-dione:oxygen 4,5-oxidoreductase (decyclizing) | H(+) + 3-Hydroxy-5,9,17-trioxo-4,5:9,10-disecoandrosta-1(10),2-dien-4-oate <=> 3,4-dihydroxy-9,10-secoandrosta-1,3,5(10)-triene-9,17-dione + dioxygen | intracellular | 1.13.11.25 | - | -
MNXR61233_i: 3-hydroxy-9,10-secoandrosta-1,3,5(10)-triene-9,17-dione,FMNH2:oxygen oxidoreductase | H(+) + H2O + 3,4-dihydroxy-9,10-secoandrosta-1,3,5(10)-triene-9,17-dione + flavin mononucleotide <=> FMNH2 + dioxygen + 3-hydroxy-9,10-secoandrosta-1,3,5(10)-triene-9,17-dione | intracellular | 1.14.14.12 | - | -
MNXR19078_i: R09885 | 3-hydroxy-9,10-secoandrosta-1,3,5(10)-triene-9,17-dione <=> 9alpha-hydroxyandrosta-1,4-diene-3,17-dione | intracellular | - | - | -
MNXR61251_i: 4,5:9,10-diseco-3-hydroxy-5,9,17-trioxoandrosta-1(10),2-diene-4-oate hydrolase ( (2Z,4Z)-2-hydroxyhexa-2,4-dienoate-forming) | H2O + 3-Hydroxy-5,9,17-trioxo-4,5:9,10-disecoandrosta-1(10),2-dien-4-oate <=> H(+) + 2-Hydroxy-cis-hex-2,4-dienoate + 9,17-dioxo-1,2,3,4,10,19-hexanorandrostan-5-oate | intracellular | 3.7.1.17 | - | -

Genes: MetaCyc_GBYB_4515_MONOMER, MetaCyc_GBYB_929_MONOMER, MetaCyc_GBYB_11_MONOMER